One subsystem of AGORA2 Escherichia coli P0301867 4, a genome-scale metabolic model of Escherichia coli P0301867 4, version 2.01: 18 reactions and 16 genes.

1. L-aspartate oxidase, EC 1.4.3.16
   L-aspartate + H2O + O2 -> Hydrogen peroxide + Ammonium + Oxaloacetate  (cytosol)
   Genes: ECP03018674_RS15770

2. L-aspartate oxidase, EC 1.4.3.16
   L-aspartate + Fumarate -> H+ + Iminoaspartate + Succinate  (cytosol)

3. quinolinate synthase, EC 4.1.99.-
   Dihydroxyacetone phosphate + Iminoaspartate -> 2 H2O + phosphate + quinolinate(2-)  (cytosol)
   Genes: 1116068.3.1160.peg

4. Nicotinate-Nucleotide Diphosphorylase (Carboxylating), EC 2.4.2.19
   2 H+ + 5-Phospho-alpha-D-ribose 1-diphosphate + quinolinate(2-) -> CO2 + Nicotinate D-ribonucleotide + Diphosphate  (cytosol)
   Genes: 1116068.3.472.peg

5. Nicotinate-Nucleotide Adenylyltransferase, EC 2.7.7.1, 2.7.7.18
   ATP + H+ + Nicotinate D-ribonucleotide -> Deamino-NAD+ + Diphosphate  (cytosol)
   Genes: 1116068.3.1058_4.peg

6. NAD synthase (nh3), EC 6.3.1.5, 6.3.5.1
   ATP + Deamino-NAD+ + Ammonium -> AMP + H+ + NAD+ + Diphosphate  (cytosol)
   Genes: 1116068.3.2243.peg

7. Nicotinate-nucleotide dimethylbenzimidazole phosphoribosyltransferase, EC 2.4.2.21
   5,6-Dimethylbenzimidazole + Nicotinate D-ribonucleotide -> N1-(5-Phospho-alpha-D-ribosyl)-5,6-dimethylbenzimidazole + H+ + Nicotinate  (cytosol)
   Genes: ECP03018674_RS12810

8. NAPRTase, EC 2.4.2.11
   H+ + Nicotinate + 5-Phospho-alpha-D-ribose 1-diphosphate -> Nicotinate D-ribonucleotide + Diphosphate  (cytosol)
   Genes: ECP03018674_RS07325

9. Nicotinate D-Ribonucleotide Phosphohydrolase, EC 3.1.3.-, 3.1.3.5
   H2O + Nicotinate D-ribonucleotide -> Nicotinate D-ribonucleoside + phosphate  (cytosol)
   Genes: ECP03018674_RS04760

10. nucleotide phosphatase, EC 2.4.2.1
   H+ + Nicotinate + alpha-D-Ribose 1-phosphate <-> Nicotinate D-ribonucleoside + phosphate  (cytosol)
   Genes: ECP03018674_RS01850

11. L-aspartate oxidase, EC 1.4.3.16
   L-aspartate + O2 -> Hydrogen peroxide + H+ + Iminoaspartate  (cytosol)
   Genes: 1116068.3.3102.peg

12. NAD Kinase, EC 2.7.1.23
   ATP + NAD+ -> ADP + H+ + NADP+  (cytosol)
   Genes: ECP03018674_RS15990

13. NAD kinase (dTTP), EC 2.7.1.23
   dTTP + NAD+ -> dTDP + H+ + NADP+  (cytosol)
   Genes: ECP03018674_RS15990

14. nicotinamide-nucleotide adenylyltransferase, EC 2.7.7.1, 2.7.7.18
   ATP + H+ + NMN -> NAD+ + Diphosphate  (cytosol)
   Genes: ECP03018674_RS01880

15. NMN phosphatase, EC 3.1.3.2
   ADP + H+ + NMN -> ATP + N-Ribosylnicotinamide  (cytosol)
   Genes: ECP03018674_RS01880

16. Purine-Nucleoside Phosphorylase, EC 2.4.2.-, 2.4.2.1
   phosphate + N-Ribosylnicotinamide <-> H+ + Nicotinamide + alpha-D-Ribose 1-phosphate  (cytosol)
   Genes: ECP03018674_RS01850

17. nicotinamidase, EC 3.5.1.19
   H2O + Nicotinamide -> Nicotinate + Ammonium  (cytosol)
   Genes: ECP03018674_RS11620

18. NAD(P) transhydrogenase (B-specific), EC 1.6.1.1
   NAD+ + NADPH <-> NADH + NADP+  (cytosol)
   Genes: ECP03018674_RS23835 or ECP03018674_RS10760 or ECP03018674_RS10755

Subsystem: NAD metabolism